One subsystem of Fragaria_vesca_SEED_model (dengxiao01/model_contorl), a genome-scale metabolic model of Fragaria vesca: 3 reactions.
The model file names no subsystems; reactions are grouped by the subsystem or pathway that their identifiers have in BiGG, VMH, KEGG or MetaCyc, so a group may be only a fragment of its pathway.

1. CisAconEquiv
   cis-Aconitate [stroma_0] <=> cis-Aconitate [cytosol_0]
   Genes: unknown gene

2. CisAconEquiv
   cis-Aconitate [mitochondria_0] <=> cis-Aconitate [cytosol_0]
   Genes: unknown gene

3. CisAconEquiv
   cis-Aconitate [peroxisome_0] <=> cis-Aconitate [cytosol_0]
   Genes: unknown gene

Subsystem: itaconate biosynthesis I